Organism: Rattus norvegicus
Category: Metabolic

Summary:
A triglyceride (TG, triacylglycerol, TAG, or triacylglyceride) is an ester derived from glycerol and three fatty acids. Triglycerides are the main constituents of body fat in humans and other animals, as well as vegetable fat. They are also present in the blood to enable the bidirectional transference of adipose fat and blood glucose from the liver, and are a major component of human skin oils (Wikipedia). De novo biosynthesis of triglycerides is also known as the phosphatidic acid pathway, and it is mainly associated with the liver and adipose tissue. All membrane-localized enzymes are coloured dark green in the image. First, dihydroxyacetone phosphate (or glycerone phosphate) from glycolysis is used by the cytosolic enzyme glycerol-3-phosphate dehydrogenase [NAD(+)] to synthesize sn-glycerol 3-phosphate. Second, the mitochondrial outer membrane enzyme glycerol-3-phosphate acyltransferase esterifies an acyl-group to the sn-1 position of sn-glycerol 3-phosphate to form 1-acyl-sn-glycerol 3-phosphate (lysophosphatidic acid or LPA). The next three steps are localized to the endoplasmic reticulum membrane. The enzyme 1-acyl-sn-glycerol-3-phosphate acyltransferase converts LPA into phosphatidic acid (1,2-diacyl-sn-glycerol 3-phosphate) by esterifying an acyl-group to the sn-2 position of the glycerol backbone. Next, magnesium-dependent phosphatidate phosphatase catalyzes the conversion of phosphatidic acid into diacylglycerol. Last, the enzyme diacylglycerol O-acyltransferase synthesizes triacylglycerol from diacylglycerol and a fatty acyl-CoA.

Steps:
1. NADH + Dihydroxyacetone phosphate + Hydrogen Ion => NAD + Glycerol 3-phosphate; catalyst: Glycerol-3-phosphate dehydrogenase [NAD(+)], cytoplasmic (Gpd1l)
2. Anteisoheneicosanoyl-CoA + Glycerol 3-phosphate => Coenzyme A + LPA(a-21:0/0:0); catalyst: Glycerol-3-phosphate acyltransferase 2, mitochondrial (Gpat2)
3. Transport: LPA(a-21:0/0:0) [Mitochondrial Outer Membrane] => LPA(a-21:0/0:0) [Endoplasmic Reticulum Membrane]
4. Lauroyl-CoA + LPA(a-21:0/0:0) => Coenzyme A + PA(a-21:0/12:0); catalyst: 1-acylglycerol-3-phosphate O-acyltransferase 1
5. PA(a-21:0/12:0) + Water => DG(a-21:0/12:0/0:0) + Phosphate; catalyst: Lipin 2
6. DG(a-21:0/12:0/0:0) + Isooctadecanoyl-CoA => Coenzyme A + TG(a-21:0/12:0/i-18:0); catalyst: Diacylglycerol O-acyltransferase (Dgat1)

Linked pathways:
Glycolysis via Dihydroxyacetone phosphate

Proteins:
Glycerol-3-phosphate dehydrogenase [NAD(+)] (Gpd1l, D3ZAP9); Glycerol-3-phosphate acyltransferase 2, mitochondrial (Gpat2, D3ZI76); 1-acylglycerol-3-phosphate O-acyltransferase 1; Lipin 2; Diacylglycerol O-acyltransferase 1 (Dgat1, Q9ERM3)

Metabolites:
Anteisoheneicosanoyl-CoA; Coenzyme A; DG(a-21:0/12:0/0:0); Dihydroxyacetone phosphate; Glycerol 3-phosphate; Hydrogen Ion; Isooctadecanoyl-CoA; LPA(a-21:0/0:0); Lauroyl-CoA; NAD; NADH; PA(a-21:0/12:0); Phosphate; TG(a-21:0/12:0/i-18:0); Water

Pathway: De Novo Triacylglycerol Biosynthesis TG(a-21:0/12:0/i-18:0) (SMP0106677, PW107718)